One subsystem of Path2Models BMID000000142456, a genome-scale metabolic model of Pseudomonas stutzeri (strain DSM 4166 / CMT.9.A): 30 reactions and 23 genes.
The model assigns no subsystems; reactions are grouped by the KEGG pathway of their KEGG reaction, so a group may be only a fragment of its pathway. Arrows are two-way because the pipeline did not curate directions.

1. L-serine hydro-lyase [adding 1-C-(indol-3-yl)glycerol 3-phosphate; L-tryptophan and glyceraldehyde-3-phosphate-forming], EC 4.2.1.20
   H2O + D-glyceraldehyde 3-phosphate + L-tryptophan zwitterion ⇌ L-serine + (1S,2R)-1-C-(indol-3-yl)glycerol 3-phosphate(2-)  (intracellular)
   Genes: PSTAA_1758 or PSTAA_3060 or PSTAA_3061
   KEGG R02722

2. (1S,2R)-1-C-(indol-3-yl)glycerol 3-phosphate D-glyceraldehyde-3-phosphate-lyase, EC 4.1.2.8, 4.2.1.20
   indole + D-glyceraldehyde 3-phosphate ⇌ (1S,2R)-1-C-(indol-3-yl)glycerol 3-phosphate(2-)  (intracellular)
   Genes: PSTAA_3061
   KEGG R02340

3. 1-(2-Carboxyphenylamino)-1-deoxy-D-ribulose-5-phosphate carboxy-lyase(cyclizing), EC 4.1.1.48
   H(+) + 1-(2-carboxylatophenylamino)-1-deoxy-D-ribulose 5-phosphate(3-) ⇌ CO(2) + H2O + (1S,2R)-1-C-(indol-3-yl)glycerol 3-phosphate(2-)  (intracellular)
   Genes: PSTAA_0686
   KEGG R03508

4. prephenate hydro-lyase (decarboxylating; phenylpyruvate-forming), EC 1.3.1.12, 4.2.1.51, 4.2.1.91
   H(+) + prephenate ⇌ CO(2) + H2O + keto-phenylpyruvate  (intracellular)
   Genes: PSTAA_2367
   KEGG R01373

5. L-arogenate hydro-lyase (decarboxylating; L-phenylalanine-forming), EC 4.2.1.51, 4.2.1.91
   H(+) + L-arogenate(1-) ⇌ CO(2) + H2O + L-phenylalanine  (intracellular)
   Genes: PSTAA_2367
   KEGG R00691

6. L-Phenylalanine:2-oxoglutarate aminotransferase, EC 2.6.1.1, 2.6.1.24, 2.6.1.42, 2.6.1.5, 2.6.1.57, 2.6.1.58, 2.6.1.60, 2.6.1.7, 2.6.1.9
   2-oxoglutarate + L-phenylalanine ⇌ keto-phenylpyruvate + L-glutamate  (intracellular)
   Genes: PSTAA_3161 or PSTAA_3661 or PSTAA_1010 or PSTAA_2366
   KEGG R00694

7. L-tyrosine:2-oxoglutarate aminotransferase, EC 2.6.1.1, 2.6.1.5, 2.6.1.57, 2.6.1.9
   2-oxoglutarate + L-tyrosine zwitterion ⇌ 3-(4-hydroxyphenyl)pyruvate + L-glutamate  (intracellular)
   Genes: PSTAA_1010 or PSTAA_2366 or PSTAA_3161 or PSTAA_3661
   KEGG R00734

8. L-Tyrosine:oxygen oxidoreductase (deaminating), EC 1.4.3.2
   H(+) + H2O + dioxygen + L-tyrosine zwitterion ⇌ H(+) + NH4(+) + 3-(4-hydroxyphenyl)pyruvate + hydrogen peroxide  (intracellular)
   Genes: PSTAA_1010 or PSTAA_2366 or PSTAA_3161 or PSTAA_3661
   KEGG R00729

9. L-tyrosine:pyruvate aminotransferase, EC 2.6.1.58
   pyruvate + L-tyrosine zwitterion ⇌ 3-(4-hydroxyphenyl)pyruvate + L-alanine zwitterion  (intracellular)
   Genes: PSTAA_1010 or PSTAA_2366 or PSTAA_3161 or PSTAA_3661
   KEGG R09254

10. L-phenylalanine:pyruvate aminotransferase, EC 2.6.1.58
   pyruvate + L-phenylalanine ⇌ keto-phenylpyruvate + L-alanine zwitterion  (intracellular)
   Genes: PSTAA_1010 or PSTAA_2366 or PSTAA_3161 or PSTAA_3661
   KEGG R00692

11. L-phenylalanine:NAD+ oxidoreductase (deaminating), EC 1.4.1.20, 1.4.1.9
   H2O + NAD(+) + L-phenylalanine ⇌ H(+) + NADH(2-) + NH4(+) + keto-phenylpyruvate  (intracellular)
   Genes: PSTAA_1010 or PSTAA_2366 or PSTAA_3161 or PSTAA_3661
   KEGG R00688

12. shikimate:NAD+ 3-oxidoreductase, EC 1.1.1.-, 1.1.1.25, 1.1.1.282
   H(+) + NADH(2-) + 3-Dehydroshikimate ⇌ shikimate + NAD(+)  (intracellular)
   Genes: PSTAA_0028
   KEGG R06847

13. ATP:shikimate 3-phosphotransferase, EC 2.7.1.71
   H(+) + 3-phosphoshikimate + ADP ⇌ ATP + shikimate  (intracellular)
   Genes: PSTAA_0614
   KEGG R02412

14. Shikimate:NADP+ 3-oxidoreductase, EC 1.1.1.25, 1.1.1.282
   H(+) + NADPH + 3-Dehydroshikimate ⇌ NADP(+) + shikimate  (intracellular)
   Genes: PSTAA_0028
   KEGG R02413

15. Shikimate:pyrroloquinoline-quinone 3-oxidoreductase, EC 1.1.5.8, 1.1.99.25
   3-Dehydroshikimate + pyrroloquinoline quinol(3-) ⇌ pyrroloquinoline quinone + shikimate  (intracellular)
   Genes: PSTAA_0028
   KEGG R02415

16. chorismate pyruvate-lyase (amino-accepting; anthranilate-forming), EC 4.1.3.27
   H(+) + anthranilate + H2O + pyruvate ⇌ NH4(+) + chorismate(2-)  (intracellular)
   Genes: PSTAA_0683 or PSTAA_0684
   KEGG R00985

17. 5-O-(1-Carboxyvinyl)-3-phosphoshikimate phosphate-lyase (chorismate-forming), EC 4.2.3.5
   chorismate(2-) + phosphate ⇌ 5-O-(1-carboxylatovinyl)-3-phosphonatoshikimate  (intracellular)
   Genes: PSTAA_2541
   KEGG R01714

18. Phosphoenolpyruvate:3-phosphoshikimate 5-O-(1-carboxyvinyl)-transferase, EC 2.5.1.19
   3-phosphoshikimate + phosphoenolpyruvate ⇌ 5-O-(1-carboxylatovinyl)-3-phosphonatoshikimate + phosphate  (intracellular)
   Genes: PSTAA_2365
   KEGG R03460

19. Chorismate pyruvate-lyase (amino-accepting), EC 4.1.3.27
   H(+) + anthranilate + pyruvate + L-glutamate ⇌ chorismate(2-) + L-glutamine zwitterion  (intracellular)
   Genes: PSTAA_0683 or PSTAA_0684
   KEGG R00986

20. Chorismate pyruvatemutase, EC 5.4.99.5
   chorismate(2-) ⇌ prephenate  (intracellular)
   Genes: PSTAA_2367
   KEGG R01715

21. L-arogenate:2-oxoglutarate aminotransferase, EC 2.6.1.57, 2.6.1.78
   oxaloacetate + L-arogenate(1-) ⇌ L-aspartate(1-) + prephenate  (intracellular)
   Genes: PSTAA_3161 or PSTAA_3661
   KEGG R01731

22. L-arogenate:2-oxoglutarate aminotransferase, EC 2.6.1.79
   2-oxoglutarate + L-arogenate(1-) ⇌ prephenate + L-glutamate  (intracellular)
   Genes: PSTAA_3161 or PSTAA_3661
   KEGG R07276

23. L-Phenylalanine:oxygen oxidoreductase (deaminating), EC 1.4.3.2
   H2O + dioxygen + L-phenylalanine ⇌ NH4(+) + keto-phenylpyruvate + hydrogen peroxide  (intracellular)
   Genes: PSTAA_1010 or PSTAA_2366 or PSTAA_3161 or PSTAA_3661
   KEGG R00689

24. L-Phenylalanine,tetrahydrobiopterin:oxygen oxidoreductase (4-hydroxylating), EC 1.14.16.1
   5,6,7,8-tetrahydrobiopterin + dioxygen + L-phenylalanine ⇌ H2O + D-erythro-7,8-dihydrobiopterin + L-tyrosine zwitterion  (intracellular)
   Genes: PSTAA_3659
   KEGG R01795

25. L-serine hydro-lyase (adding indole; L-tryptophan-forming), EC 4.2.1.122, 4.2.1.20
   H2O + L-tryptophan zwitterion ⇌ indole + L-serine  (intracellular)
   Genes: PSTAA_1758 or PSTAA_3060 or PSTAA_3061
   KEGG R00674

26. Phosphoenolpyruvate:D-erythrose-4-phosphate C-(1-carboxyvinyl)transferase (phosphate hydrolysing, 2-carboxy-2-oxoethyl-forming), EC 2.5.1.54, 4.1.2.15
   H2O + D-erythrose 4-phosphate(2-) + phosphoenolpyruvate ⇌ 7-phospho-2-dehydro-3-deoxy-D-arabino-heptonate + phosphate  (intracellular)
   Genes: PSTAA_1308 or PSTAA_2055 or PSTAA_2618
   KEGG R01826

27. 2-Dehydro-3-deoxy-D-arabino-heptonate 7-phosphate phosphate-lyase (cyclyzing), EC 4.2.3.4, 4.6.1.3
   (-)-3-dehydroquinate + phosphate ⇌ 7-phospho-2-dehydro-3-deoxy-D-arabino-heptonate  (intracellular)
   Genes: PSTAA_0615
   KEGG R03083

28. N-(5-Phospho-D-ribosyl)anthranilate:pyrophosphate phosphoribosyl-transferase, EC 2.4.2.18
   anthranilate + 5-phosphoribosyl diphosphate ⇌ diphosphate(3-) + N-(5-phosphonato-beta-D-ribosyl)anthranilate  (intracellular)
   Genes: PSTAA_0685
   KEGG R01073

29. N-(5-Phospho-beta-D-ribosyl)anthranilate ketol-isomerase, EC 5.3.1.24
   N-(5-phosphonato-beta-D-ribosyl)anthranilate ⇌ 1-(2-carboxylatophenylamino)-1-deoxy-D-ribulose 5-phosphate(3-)  (intracellular)
   Genes: PSTAA_1797
   KEGG R03509

30. 3-Dehydroquinate hydro-lyase, EC 4.2.1.10
   H2O + 3-Dehydroshikimate ⇌ (-)-3-dehydroquinate  (intracellular)
   Genes: PSTAA_3435
   KEGG R03084

Genes: PSTAA_1758, PSTAA_3060, PSTAA_3061, PSTAA_1010, PSTAA_2366, PSTAA_3161, PSTAA_3661, PSTAA_3659, PSTAA_1308, PSTAA_2055, PSTAA_2618, PSTAA_2541, PSTAA_0686, PSTAA_1797, PSTAA_0685, PSTAA_0683, PSTAA_0684, PSTAA_2367, PSTAA_2365, PSTAA_0614, PSTAA_0028, PSTAA_3435, PSTAA_0615

Subsystem: Phenylalanine, tyrosine and tryptophan biosynthesis